Path2Models BMID000000140356: One carbon pool by folate
Organism: Azospirillum lipoferum (strain 4B)
27 reactions and 25 genes.
The model assigns no subsystems; reactions are grouped by the KEGG pathway of their KEGG reaction, so a group may be only a fragment of its pathway. Arrows are two-way because the pipeline did not curate directions.

1. 5,10-methylenetetrahydrofolate,NADPH:dUMP C-methyltransferase (MNXR16754_i), EC 2.1.1.148
   H(+) + (6R)-5,10-methylenetetrahydrofolate + dUMP + NADPH <=> dTMP + NADP(+) + (6S)-5,6,7,8-tetrahydrofolate  (intracellular)
   Genes: AZOLI_1878
   KEGG R06613

2. 5,10-Methylenetetrahydrofolate:dUMP C-methyltransferase (MNXR5095_i), EC 2.1.1.45
   (6R)-5,10-methylenetetrahydrofolate + dUMP <=> dTMP + dihydrofolate(2-)  (intracellular)
   Genes: MetaCyc_GJAA_1742_MONOMER
   KEGG R02101

3. 5,6,7,8-tetrahydrofolate:NAD+ oxidoreductase (MNXR14705_i), EC 1.5.1.3
   H(+) + NADH(2-) + dihydrofolate(2-) <=> (6S)-5,6,7,8-tetrahydrofolate + NAD(+)  (intracellular)
   Genes: AZOLI_3018
   KEGG R00936

4. dihydrofolate:NAD+ oxidoreductase (MNXR14999_i), EC 1.5.1.3
   H(+) + NADH(2-) + folate <=> dihydrofolate(2-) + NAD(+)  (intracellular)
   Genes: AZOLI_3018
   KEGG R02235

5. 5,6,7,8-tetrahydrofolate:NADP+ oxidoreductase (MNXR1561_i), EC 1.5.1.3
   H(+) + dihydrofolate(2-) + NADPH <=> NADP(+) + (6S)-5,6,7,8-tetrahydrofolate  (intracellular)
   Genes: AZOLI_3018 or MetaCyc_GJAA_2807_MONOMER
   KEGG R00939

6. dihydrofolate:NADP+ oxidoreductase (MNXR2269_i), EC 1.5.1.3
   H(+) + NADPH + folate <=> dihydrofolate(2-) + NADP(+)  (intracellular)
   Genes: AZOLI_3018
   KEGG R02236

7. 5-methyltetrahydrofolate:NADP+ oxidoreductase (MNXR3645_i), EC 1.5.1.20, 1.7.99.5
   H(+) + (6R)-5,10-methylenetetrahydrofolate + NADPH <=> 5-methyltetrahydrofolate(2-) + NADP(+)  (intracellular)
   Genes: AZOLI_0755
   KEGG R01224

8. 5-Methyltetrahydrofolate:L-homocysteine S-methyltransferase (MNXR3495_i), EC 2.1.1.13, 2.1.1.14
   L-methionine zwitterion + (6S)-5,6,7,8-tetrahydrofolate <=> homocysteine zwitterion + 5-methyltetrahydrofolate(2-)  (intracellular)
   Genes: AZOLI_0758 or MetaCyc_GJAA_704_MONOMER
   KEGG R00946

9. 5-methyltetrahydrofolate:NAD+ oxidoreductase (MNXR3644_i), EC 1.5.1.20
   H(+) + NADH(2-) + (6R)-5,10-methylenetetrahydrofolate <=> 5-methyltetrahydrofolate(2-) + NAD(+)  (intracellular)
   Genes: AZOLI_0755 or MetaCyc_GJAA_702_MONOMER
   KEGG R07168

10. 5-methyltetrahydrofolate:ferredoxin oxidoreductase (MNXR8683_i), EC 1.5.7.1
   2 H(+) + 2 reduced ferredoxin + (6R)-5,10-methylenetetrahydrofolate <=> 2 oxidized ferredoxin + 5-methyltetrahydrofolate(2-)  (intracellular)
   Genes: AZOLI_0755 or MetaCyc_GJAA_702_MONOMER
   KEGG R01217

11. Trimethylsulfonium:tetrahydrofolate N-methyltransferase (MNXR15078_i), EC 2.1.1.19
   H(+) + 5-methyltetrahydrofolate(2-) + dimethyl sulfide <=> trimethylsulfonium + (6S)-5,6,7,8-tetrahydrofolate  (intracellular)
   KEGG R02573

12. 10-Formyltetrahydrofolate:5'-phosphoribosylglycinamide formyltransferase (MNXR2551_i), EC 2.1.2.2
   H(+) + N(2)-formyl-N(1)-(5-phospho-D-ribosyl)glycinamide(2-) + (6S)-5,6,7,8-tetrahydrofolate <=> 10-formyltetrahydrofolate(2-) + N(1)-(5-phospho-D-ribosyl)glycinamide(1-)  (intracellular)
   Genes: AZOLI_1190 or AZOLI_p30165 or AZOLI_2745 or MetaCyc_GJAA_1108_MONOMER
   KEGG R04325

13. 10-Formyltetrahydrofolate:5'-phosphoribosyl-5-amino-4-imidazolecarboxamide formyltransferase (MNXR588_i), EC 2.1.2.3
   10-formyltetrahydrofolate(2-) + 5-amino-1-(5-phospho-D-ribosyl)imidazole-4-carboxamide(2-) <=> 5-formamido-1-(5-phospho-D-ribosyl)imidazole-4-carboxamide(2-) + (6S)-5,6,7,8-tetrahydrofolate  (intracellular)
   Genes: AZOLI_2745 or AZOLI_1190 or AZOLI_p30165 or MetaCyc_GJAA_2549_MONOMER
   KEGG R04560

14. 5,10-Methylenetetrahydrofolate:glycine hydroxymethyltransferase (MNXR2619_i), EC 2.1.2.1
   (6R)-5,10-methylenetetrahydrofolate + H2O + glycine <=> L-serine + (6S)-5,6,7,8-tetrahydrofolate  (intracellular)
   Genes: AZOLI_0862 or AZOLI_p10855 or AZOLI_1252 or MetaCyc_GJAA_3699_MONOMER or MetaCyc_GJAA_800_MONOMER
   KEGG R00945

15. S-aminomethyldihydrolipoylprotein:(6S)-tetrahydrofolate aminomethyltransferase (ammonia-forming) (MNXR55550_i), EC 2.1.2.10
   NH4(+) + dihydrolipoylprotein + (6R)-5,10-methylenetetrahydrofolate <=> (6S)-5,6,7,8-tetrahydrofolate + S(8)-aminomethyldihydrolipoylprotein  (intracellular)
   Genes: AZOLI_1252 or AZOLI_0862 or AZOLI_p10855
   KEGG R04125

16. 10-Formyltetrahydrofolate amidohydrolase (MNXR2317_i), EC 3.5.1.10
   H2O + 10-formyltetrahydrofolate(2-) <=> H(+) + formate + (6S)-5,6,7,8-tetrahydrofolate  (intracellular)
   Genes: AZOLI_p10332 or MetaCyc_GJAA_3244_MONOMER or MetaCyc_GJAA_3706_MONOMER
   KEGG R00944

17. Formate:tetrahydrofolate ligase (ADP-forming) (MNXR2319_i), EC 3.5.4.9, 6.3.4.3
   ATP + formate + (6S)-5,6,7,8-tetrahydrofolate <=> 10-formyltetrahydrofolate(2-) + ADP + phosphate  (intracellular)
   Genes: AZOLI_1190 or AZOLI_2745 or AZOLI_p30165
   KEGG R00943

18. 5,10-Methenyltetrahydrofolate 5-hydrolase (decyclizing) (MNXR3641_i), EC 3.5.4.9, 6.3.4.3
   H2O + (6R)-5,10-methenyltetrahydrofolate <=> H(+) + 10-formyltetrahydrofolate(2-)  (intracellular)
   Genes: AZOLI_2920 or MetaCyc_GJAA_2712_MONOMER
   KEGG R01655

19. 10-Formyltetrahydrofolate:L-methionyl-tRNA N-formyltransferase (MNXR55425_i), EC 2.1.2.9
   (6S)-5,6,7,8-tetrahydrofolate + N-formylmethionyl-tRNA(fMet) <=> 10-formyltetrahydrofolate(2-) + Met-tRNA(Met)  (intracellular)
   Genes: AZOLI_2491
   KEGG R03940

20. R04326 (MNXR15637_i), EC 2.1.2.2
   H2O + N(1)-(5-phospho-D-ribosyl)glycinamide(1-) + (6R)-5,10-methenyltetrahydrofolate <=> 2 H(+) + N(2)-formyl-N(1)-(5-phospho-D-ribosyl)glycinamide(2-) + (6S)-5,6,7,8-tetrahydrofolate  (intracellular)
   Genes: AZOLI_1190 or AZOLI_p30165
   KEGG R04326

21. 5,6,7,8-tetrahydrofolate:NAD+ oxidoreductase (MNXR14706_i), EC 1.5.1.3
   2 H(+) + 2 NADH(2-) + folate <=> (6S)-5,6,7,8-tetrahydrofolate + 2 NAD(+)  (intracellular)
   Genes: AZOLI_3018
   KEGG R00937

22. 5,10-methylenetetrahydrofolate:NAD+ oxidoreductase (MNXR3643_i), EC 1.5.1.15, 1.5.1.5
   (6R)-5,10-methylenetetrahydrofolate + NAD(+) <=> NADH(2-) + (6R)-5,10-methenyltetrahydrofolate  (intracellular)
   Genes: AZOLI_2920 or MetaCyc_GJAA_2712_MONOMER
   KEGG R01218

23. 5,10-methylenetetrahydrofolate:NADP+ oxidoreductase (MNXR3642_i), EC 1.5.1.5
   (6R)-5,10-methylenetetrahydrofolate + NADP(+) <=> (6R)-5,10-methenyltetrahydrofolate + NADPH  (intracellular)
   Genes: AZOLI_2920 or MetaCyc_GJAA_2712_MONOMER
   KEGG R01220

24. 5-Formyltetrahydrofolate cyclo-ligase (ADP-forming) (MNXR55443_i), EC 6.3.3.2
   H(+) + ATP + 5-Formyltetrahydrofolate <=> H(+) + (6R)-5,10-methenyltetrahydrofolate + ADP + phosphate  (intracellular)
   Genes: AZOLI_0822
   KEGG R02301

25. S-Aminomethyldihydrolipoylprotein:(6S)-tetrahydrofolate aminomethyltransferase (ammonia-forming) (MNXR55428_i), EC 2.1.2.10
   H2O + (6R)-5,10-methenyltetrahydrofolate <=> H(+) + 5-Formyltetrahydrofolate  (intracellular)
   Genes: AZOLI_1252
   KEGG R02300

26. 5,6,7,8-tetrahydrofolate:NADP+ oxidoreductase (MNXR14707_i), EC 1.5.1.3
   2 H(+) + 2 NADPH + folate <=> 2 NADP(+) + (6S)-5,6,7,8-tetrahydrofolate  (intracellular)
   Genes: AZOLI_3018
   KEGG R00940

27. 5,10-Methylenetetrahydrofolate:D-alanine 2-hydroxymethyltransferase (MNXR14750_i), EC 2.1.2.7
   D-alanine zwitterion + (6R)-5,10-methylenetetrahydrofolate + H2O <=> 2-methylserine zwitterion + (6S)-5,6,7,8-tetrahydrofolate  (intracellular)
   Genes: AZOLI_0862 or AZOLI_1252 or AZOLI_p10855
   KEGG R01225